# Cardiolipin Biosynthesis CL(a-13:0/17:0/19:0/i-24:0) (SMP0302281)

Organism: Mus musculus
Category: Metabolite Pathway / Metabolic

## Description
Cardiolipin (CL) is an important component of the inner mitochondrial membrane where it constitutes about 20% of the total lipid composition. It is essential for the optimal function of numerous enzymes that are involved in mitochondrial energy metabolism (Wikipedia). Cardiolipin biosynthesis occurs mainly in the mitochondria, but there also exists an alternative synthesis route for CDP-diacylglycerol that takes place in the endoplasmic reticulum. This second route may supplement this pathway. All membrane-localized enzymes are coloured dark green in the image. First, dihydroxyacetone phosphate (or glycerone phosphate) from glycolysis is used by the cytosolic enzyme glycerol-3-phosphate dehydrogenase [NAD(+)] to synthesize sn-glycerol 3-phosphate. Second, the mitochondrial outer membrane enzyme glycerol-3-phosphate acyltransferase esterifies an acyl-group to the sn-1 position of sn-glycerol 3-phosphate to form 1-acyl-sn-glycerol 3-phosphate (lysophosphatidic acid or LPA). Third, the enzyme 1-acyl-sn-glycerol-3-phosphate acyltransferase converts LPA into phosphatidic acid (PA or 1,2-diacyl-sn-glycerol 3-phosphate) by esterifying an acyl-group to the sn-2 position of the glycerol backbone. PA is then transferred to the inner mitochondrial membrane to continue cardiolipin synthesis. Fourth, magnesium-dependent phosphatidate cytidylyltransferase catalyzes the conversion of PA into CDP-diacylglycerol. Fifth, CDP-diacylglycerol--glycerol-3-phosphate 3-phosphatidyltransferase synthesizes phosphatidylglycerophosphate (PGP). Sixth, phosphatidylglycerophosphatase and protein-tyrosine phosphatase dephosphorylates PGP to form phosphatidylglycerol (PG). Last, cardiolipin synthase catalyzes the synthesis of cardiolipin by transferring a phosphatidyl group from a second CDP-diacylglycerol to PG. It requires a divalent metal cation cofactor.

## References
PMID 3027100, PMID 3755721, PMID 3015943, PMID 1721057, PMID 16682971, PMID 16141072